One subsystem of AGORA 1.03 Sphingomonas paucimobilis HER1398, a genome-scale metabolic model of Sphingomonas paucimobilis HER1398: 3 reactions and 5 genes.

- carbon dioxide + Water <-> proton + Bicarbonate in the cytosol. Carboxylic Acid Dissociation, encoded by g.210585.CDS.764 or g.210585.CDS.2564.
- Water + triphosphate(5-) -> proton + hydrogenphosphate + Diphosphate in the cytosol. Inorganic Triphosphatase (EC 3.6.1.25), no gene assigned.
- Hydrogen peroxide + methanol -> formaldehyde + 2 Water in the cytosol. Peroxidase (Multiple Substrates) (EC 1.11.1.21, 1.11.1.6, 1.11.1.7), encoded by g.210585.CDS.4254 or g.210585.CDS.142 or g.210585.CDS.4007.

Genes: g.210585.CDS.764, g.210585.CDS.2564, g.210585.CDS.4254, g.210585.CDS.142, g.210585.CDS.4007

Subsystem: Miscellaneous